De Novo Triacylglycerol Biosynthesis TG(18:3(6Z,9Z,12Z)/18:2(9Z,12Z)/20:4(5Z,8Z,11Z,14Z)) (PW174918)

Organism: Rattus norvegicus
Category: Metabolic
Propagated by homology from PW025465

Summary:
A triglyceride (TG, triacylglycerol, TAG, or triacylglyceride) is an ester derived from glycerol and three fatty acids. Triglycerides are the main constituents of body fat in humans and other animals, as well as vegetable fat. They are also present in the blood to enable the bidirectional transference of adipose fat and blood glucose from the liver, and are a major component of human skin oils. (Wikipedia) De novo biosynthesis of triglycerides is also known as the phosphatidic acid pathway, and it is mainly associated with the liver and adipose tissue. All membrane-localized enzymes are coloured dark green in the image. First, dihydroxyacetone phosphate (or glycerone phosphate) from glycolysis is used by the cytosolic enzyme glycerol-3-phosphate dehydrogenase [NAD(+)] to synthesize sn-glycerol 3-phosphate. Second, the mitochondrial outer membrane enzyme glycerol-3-phosphate acyltransferase esterifies an acyl-group to the sn-1 position of sn-glycerol 3-phosphate to form 1-acyl-sn-glycerol 3-phosphate (lysophosphatidic acid or LPA). The next three steps are localized to the endoplasmic reticulum membrane. The enzyme 1-acyl-sn-glycerol-3-phosphate acyltransferase converts LPA into phosphatidic acid (1,2-diacyl-sn-glycerol 3-phosphate) by esterifying an acyl-group to the sn-2 position of the glycerol backbone. Next, magnesium-dependent phosphatidate phosphatase catalyzes the conversion of phosphatidic acid into diacylglycerol. Last, the enzyme diacylglycerol O-acyltransferase synthesizes triacylglycerol from diacylglycerol and a fatty acyl-CoA.

Reactions among these elements:
1. Dihydroxyacetone phosphate + NADH => Glycerol 3-phosphate + NAD; enzyme: Glycerol-3-phosphate dehydrogenase [NAD(+)], cytoplasmic
2. γ-Linolenoyl-CoA + Glycerol 3-phosphate => Coenzyme A + LysoPA(18:3(6Z,9Z,12Z)/0:0); enzyme: Glycerol-3-phosphate acyltransferase (Gpat2)
3. LysoPA(18:3(6Z,9Z,12Z)/0:0) + Linoleoyl-CoA => Coenzyme A + PA(18:3(6Z,9Z,12Z)/18:2(9Z,12Z)); enzyme: 1-Acyl-sn-glycerol-3-phosphate acyltransferase
4. PA(18:3(6Z,9Z,12Z)/18:2(9Z,12Z)) + Water => DG(18:3(6Z,9Z,12Z)/18:2(9Z,12Z)/0:0) + Phosphate; enzyme: Phosphatidate phosphatase
5. DG(18:3(6Z,9Z,12Z)/18:2(9Z,12Z)/0:0) + Arachidonyl-CoA => TG(18:3(6Z,9Z,12Z)/18:2(9Z,12Z)/20:4(5Z,8Z,11Z,14Z)) + Coenzyme A; enzyme: Diacylglycerol O-acyltransferase

Proteins:
Glycerol-3-phosphate dehydrogenase [NAD(+)], cytoplasmic (Gpd1, Q5I0F4)

Metabolites:
Arachidonyl-CoA; Coenzyme A; DG(18:3(6Z,9Z,12Z)/18:2(9Z,12Z)/0:0); Dihydroxyacetone phosphate; Glycerol 3-phosphate; Hydrogen Ion; Linoleoyl-CoA; LysoPA(18:3(6Z,9Z,12Z)/0:0); NAD; NADH; PA(18:3(6Z,9Z,12Z)/18:2(9Z,12Z)); Phosphate; TG(18:3(6Z,9Z,12Z)/18:2(9Z,12Z)/20:4(5Z,8Z,11Z,14Z)); Water; γ-Linolenoyl-CoA